ecoli_k12_genome (kshitijtandon/fisabio-gapseq-workshop): cholesterol degradation to androstenedione II (cholesterol dehydrogenase)
Organism: an organism or community that the file does not name
41 reactions and 7 genes.

1. Succinyl-CoA:acetyl-CoA C-acyltransferase (rxn00598_c0), EC 2.3.1.16
   CoA + 3-Oxoadipyl-CoA -> Acetyl-CoA + Succinyl-CoA  (cytosol)
   Genes: NP_415915.1 or NP_416728.1 or NP_416844.1 or NP_417321.2 or YP_026272.1

2. acetyl-CoA:propanoyl-CoA 2-C-acetyltransferase (rxn00676_c0), EC 2.3.1.16
   Acetyl-CoA + Propionyl-CoA <-> CoA + 2-Methylacetoacetyl-CoA  (cytosol)
   Genes: NP_415915.1 or NP_416728.1 or NP_416844.1 or NP_417321.2 or YP_026272.1

3. butanoyl-CoA:acetyl-CoA C-butanoyltransferase (rxn00874_c0), EC 2.3.1.16, 2.3.1.9
   Acetyl-CoA + Butyryl-CoA <-> CoA + 3-Oxohexanoyl-CoA  (cytosol)
   Genes: NP_415915.1 or NP_416728.1 or NP_416844.1 or NP_417321.2 or YP_026272.1

4. (S)-Hydroxyhexanoyl-CoA:NAD+ oxidoreductase (rxn03249_c0), EC 1.1.1.35
   NAD + (S)-Hydroxyhexanoyl-CoA <-> H+ + NADH + 3-Oxohexanoyl-CoA  (cytosol)
   Genes: NP_416843.1 or NP_418288.1

5. Octanoyl-CoA:acetyl-CoA C-acyltransferase (rxn02680_c0), EC 2.3.1.16
   Acetyl-CoA + Octanoyl-CoA <-> CoA + 3-Oxodecanoyl-CoA  (cytosol)
   Genes: NP_415915.1 or NP_416728.1 or NP_416844.1 or NP_417321.2 or YP_026272.1

6. (S)-Hydroxydecanoyl-CoA:NAD+ oxidoreductase (rxn03244_c0), EC 1.1.1.35
   NAD + (S)-Hydroxydecanoyl-CoA <-> H+ + NADH + 3-Oxodecanoyl-CoA  (cytosol)
   Genes: NP_416843.1 or NP_418288.1

7. myristoyl-CoA:acetylCoA C-myristoyltransferase (rxn02804_c0), EC 2.3.1.16
   Acetyl-CoA + Myristoyl-CoA <-> CoA + 3-Oxopalmitoyl-CoA  (cytosol)
   Genes: NP_415915.1 or NP_416728.1 or NP_416844.1 or NP_417321.2 or YP_026272.1

8. (S)-3-Hydroxyhexadecanoyl-CoA:NAD+ oxidoreductase (rxn03239_c0), EC 1.1.1.35
   NAD + (S)-3-Hydroxyhexadecanoyl-CoA <-> H+ + NADH + 3-Oxopalmitoyl-CoA  (cytosol)
   Genes: NP_416843.1 or NP_418288.1

9. Decanoyl-CoA:acetyl-CoA C-acyltransferase (rxn03243_c0), EC 2.3.1.16
   Acetyl-CoA + Decanoyl-CoA <-> CoA + 3-Oxododecanoyl-CoA  (cytosol)
   Genes: NP_415915.1 or NP_416728.1 or NP_416844.1 or NP_417321.2 or YP_026272.1

10. (S)-3-Hydroxydodecanoyl-CoA:NAD+ oxidoreductase (rxn03242_c0), EC 1.1.1.35
   NAD + (S)-3-Hydroxydodecanoyl-CoA <-> H+ + NADH + 3-Oxododecanoyl-CoA  (cytosol)
   Genes: NP_416843.1 or NP_418288.1

11. Hexanoyl-CoA:acetyl-CoA C-acyltransferase (rxn03248_c0), EC 2.3.1.16
   Acetyl-CoA + Hexanoyl-CoA <-> CoA + 3-Oxooctanoyl-CoA  (cytosol)
   Genes: NP_415915.1 or NP_416728.1 or NP_416844.1 or NP_417321.2 or YP_026272.1

12. (S)-Hydroxyoctanoyl-CoA:NAD+ oxidoreductase (rxn03246_c0), EC 1.1.1.35
   NAD + (S)-Hydroxyoctanoyl-CoA <-> H+ + NADH + 3-Oxooctanoyl-CoA  (cytosol)
   Genes: NP_416843.1 or NP_418288.1

13. rxn03796 (rxn03796_c0), EC 2.3.1.16
   CoA + Benzoyl acetyl-CoA <-> H+ + Acetyl-CoA + Benzoyl-CoA  (cytosol)
   Genes: NP_415915.1 or NP_416728.1 or NP_416844.1 or NP_417321.2 or YP_026272.1

14. Acyl-CoA:acetyl-CoA C-acyltransferase (rxn05831_c0), EC 2.3.1.16
   Acetyl-CoA + Acyl-CoA <-> CoA + 3-Oxoacyl-CoA  (cytosol)
   Genes: NP_415915.1 or NP_416728.1 or NP_416844.1 or NP_417321.2 or YP_026272.1

15. (3S)-3-Hydroxyacyl-CoA:NAD+ oxidoreductase (rxn06037_c0), EC 1.1.1.35
   NAD + (S)-3-Hydroxyacyl-CoA <-> H+ + NADH + 3-Oxoacyl-CoA  (cytosol)
   Genes: NP_416843.1 or NP_418288.1

16. Lauroyl-CoA:acetyl-CoA C-acyltransferase (rxn06510_c0), EC 2.3.1.16
   Acetyl-CoA + Lauroyl-CoA <-> CoA + 3-Oxotetradecanoyl-CoA  (cytosol)
   Genes: NP_415915.1 or NP_416728.1 or NP_416844.1 or NP_417321.2 or YP_026272.1

17. (S)-3-Hydroxytetradecanoyl-CoA:NAD+ oxidoreductase (rxn06777_c0), EC 1.1.1.35
   H+ + NADH + 3-Oxotetradecanoyl-CoA -> NAD + (S)-3-Hydroxytetradecanoyl-CoA  (cytosol)
   Genes: NP_416843.1 or NP_418288.1

18. rxn07681 (rxn07681_c0), EC 2.3.1.16
   Acetyl-CoA + OPC6-CoA <-> CoA + 3-Oxo-OPC8-CoA  (cytosol)
   Genes: NP_415915.1 or NP_416728.1 or NP_416844.1 or NP_417321.2 or YP_026272.1

19. rxn07680 (rxn07680_c0), EC 1.1.1.35
   NAD + 3-Hydroxy-OPC8-CoA <-> H+ + NADH + 3-Oxo-OPC8-CoA  (cytosol)
   Genes: NP_416843.1 or NP_418288.1

20. rxn07685 (rxn07685_c0), EC 2.3.1.16
   Acetyl-CoA + OPC4-CoA <-> CoA + 3-Oxo-OPC6-CoA  (cytosol)
   Genes: NP_415915.1 or NP_416728.1 or NP_416844.1 or NP_417321.2 or YP_026272.1

21. rxn07684 (rxn07684_c0), EC 1.1.1.35
   NAD + 3-Hydroxy-OPC6-CoA <-> H+ + NADH + 3-Oxo-OPC6-CoA  (cytosol)
   Genes: NP_416843.1 or NP_418288.1

22. rxn07689 (rxn07689_c0), EC 2.3.1.16
   Acetyl-CoA + (+)-7-Isojasmonic acid CoA <-> CoA + 3-Oxo-OPC4-CoA  (cytosol)
   Genes: NP_415915.1 or NP_416728.1 or NP_416844.1 or NP_417321.2 or YP_026272.1

23. rxn07688 (rxn07688_c0), EC 1.1.1.35
   NAD + 3-Hydroxy-OPC4-CoA <-> H+ + NADH + 3-Oxo-OPC4-CoA  (cytosol)
   Genes: NP_416843.1 or NP_418288.1

24. rxn07727 (rxn07727_c0), EC 2.3.1.16
   Acetyl-CoA + (4Z,7Z,10Z,13Z,16Z,19Z)-Docosahexaenoyl-CoA <-> CoA + (6Z,9Z,12Z,15Z,18Z,21Z)-3-Oxotetracosahexa-6,9,12,15,18,21-enoyl-CoA  (cytosol)
   Genes: NP_415915.1 or NP_416728.1 or NP_416844.1 or NP_417321.2 or YP_026272.1

25. rxn07743 (rxn07743_c0), EC 2.3.1.16
   Acetyl-CoA + (4Z,7Z,10Z,13Z,16Z)-Docosapentaenoyl-CoA <-> CoA + (6Z,9Z,12Z,15Z,18Z)-3-Oxotetracosapenta-6,9,12,15,18-enoyl-CoA  (cytosol)
   Genes: NP_415915.1 or NP_416728.1 or NP_416844.1 or NP_417321.2 or YP_026272.1

26. 7-methyl-3-oxo-6-octenoyl-CoA:acetyl-CoA C-acyltransferase (rxn07880_c0), EC 2.3.1.16
   CoA + 7-Methyl-3-oxo-6-octenoyl-CoA <-> Acetyl-CoA + 5-Methylhex-4-enoyl-CoA  (cytosol)
   Genes: NP_415915.1 or NP_416728.1 or NP_416844.1 or NP_417321.2 or YP_026272.1

27. 3-methylcrotonyl-CoA:acetyl-CoA C-acyltransferase (rxn07884_c0), EC 2.3.1.16
   CoA + 5-Methyl-3-oxo-4-hexenoyl-CoA <-> H+ + Acetyl-CoA + Dimethylacryloyl-CoA  (cytosol)
   Genes: NP_415915.1 or NP_416728.1 or NP_416844.1 or NP_417321.2 or YP_026272.1

28. (S)-3-Hydroxybutanoyl-CoA:NAD+ oxidoreductase (rxn01451_c0), EC 1.1.1.35
   NAD + (S)-3-Hydroxybutyryl-CoA <-> H+ + NADH + Acetoacetyl-CoA  (cytosol)
   Genes: NP_416843.1 or NP_418288.1

29. 3alpha,7alpha,24-trihydroxy-5beta-cholestanoyl-CoA:NAD+ oxidoreductase (rxn03287_c0), EC 1.1.1.35
   NAD + 3alpha,7alpha,24-Trihydroxy-5beta-cholestanoyl-CoA <-> H+ + NADH + 3alpha,7alpha-Dihydroxy-5beta-24-oxocholestanoyl-CoA  (cytosol)
   Genes: NP_416843.1 or NP_418288.1

30. acetyl-CoA C-acyltransferase, putative / 3-ketoacyl-CoA thiolase, putative (rxn03288_c0), EC 2.3.1.16
   CoA + 3alpha,7alpha-Dihydroxy-5beta-24-oxocholestanoyl-CoA -> Propionyl-CoA + Chenodeoxyglycocholoyl-CoA  (cytosol)
   Genes: NP_415915.1 or NP_416728.1 or NP_416844.1 or NP_417321.2 or YP_026272.1

31. 3alpha,7alpha,12alpha-trihydroxy-5beta-cholanoyl-CoA:propanoyl-CoA C-acyltransferase (rxn02639_c0), EC 2.3.1.176, 2.3.1.154
   Propionyl-CoA + Choloyl-CoA <-> CoA + 3alpha,7alpha,12alpha-Trihydroxy-5beta-24-oxocholestanoyl-CoA  (cytosol)
   Genes: NP_415915.1 or NP_416728.1 or NP_417321.2 or YP_026272.1

32. 3alpha,7alpha,12alpha,24-tetrahydroxy-5beta-cholestanoyl-CoA:NAD+ oxidoreductase (rxn03289_c0), EC 1.1.1.35
   NAD + 3alpha,7alpha,12alpha,24-Tetrahydroxy-5beta-cholestanoyl-CoA <-> H+ + NADH + 3alpha,7alpha,12alpha-Trihydroxy-5beta-24-oxocholestanoyl-CoA  (cytosol)
   Genes: NP_416843.1 or NP_418288.1

33. 3alpha,7alpha,12alpha,24-tetrahydroxy-5beta-cholestanoyl-CoA:NAD+ oxidoreductase (rxn15495_c0), EC 1.1.1.35
   NAD + (24R,25R)-3alpha,7alpha,12alpha,24-Tetrahydroxy-5beta-cholestan-26- oyl-CoA <-> H+ + NADH + 3alpha,7alpha,12alpha-Trihydroxy-5beta-24-oxocholestanoyl-CoA  (cytosol)
   Genes: NP_416843.1 or NP_418288.1

34. 4,8,12-Trimethyltridecanoyl-CoA:propanoyl-CoA C2-4,8,12-trimethyltridecanoyltransferase (rxn03636_c0), EC 2.3.1.176, 2.3.1.154
   Propionyl-CoA + 4,8,12-Trimethyltridecanoyl-CoA <-> CoA + 3-Oxopristanoyl-CoA  (cytosol)
   Genes: NP_415915.1 or NP_416728.1 or NP_417321.2 or YP_026272.1

35. Propanoyl-CoA:acetyl-CoA C-acyltransferase (rxn14138_c0), EC 2.3.1.176, 2.3.1.154
   Propionyl-CoA + Chenodeoxycholoyl-CoA <-> CoA + 3alpha,7alpha-Dihydroxy-5beta-24-oxocholestanoyl-CoA  (cytosol)
   Genes: NP_415915.1 or NP_416728.1 or NP_417321.2 or YP_026272.1

36. (3S)-3-Hydroxyacyl-CoA:NAD+ oxidoreductase (rxn03860_c0), EC 1.1.1.35
   NAD + (Hydroxymethylphenyl)succinyl-CoA <-> H+ + NADH + Benzoylsuccinyl-CoA  (cytosol)
   Genes: NP_416843.1 or NP_418288.1

37. (S)-3-hydroxyacyl-CoA:NAD+ oxidoreductase (rxn04750_c0), EC 1.1.1.35
   H+ + NADH + 3-Oxoadipyl-CoA -> NAD + (3S)-3-Hydroxyadipyl-CoA  (cytosol)
   Genes: NP_416843.1 or NP_418288.1

38. 3-hydroxy-5-methylhex-4-enoyl-CoA:NAD+ oxidoreductase (rxn07883_c0), EC 1.1.1.35
   NAD + 3-Hydroxy-5-methylhex-4-enoyl-CoA <-> H+ + NADH + 5-Methyl-3-oxo-4-hexenoyl-CoA  (cytosol)
   Genes: NP_416843.1 or NP_418288.1

39. 3-hydroxyacyl-CoA dehydrogenase (3-oxooctadecanoyl-CoA) (rxn08700_c0), EC 1.1.1.35
   NAD + (S)-3-Hydroxyoctadecanoyl-CoA -> H+ + NADH + 3-Oxostearoyl-CoA  (cytosol)
   Genes: NP_416843.1 or NP_418288.1

40. 3-ketoacyl-CoA thiolase (rxn08767_c0), EC 2.3.1.16
   CoA + 3-Oxostearoyl-CoA -> H+ + Acetyl-CoA + Palmitoyl-CoA  (cytosol)
   Genes: NP_415915.1 or NP_416728.1 or NP_416844.1 or NP_417321.2 or YP_026272.1

41. 3-Hydroxy-2-methylpropanoate:NAD+ oxidoreductase (rxn15510_c0), EC 1.1.1.35
   NAD + (2R)-3-hydroxy-2-methylpropanoate <-> H+ + NADH + (2S)-2-methyl-3-oxopropanoate  (cytosol)
   Genes: NP_416843.1 or NP_418288.1